Redox Metabolism in Mus musculus
Subsystem of Published model iMM1415, a genome-scale metabolic model of Mus musculus. It holds 1 reaction and 1 gene.
The model file names no subsystems; reactions are grouped by the subsystem or pathway that their identifiers have in BiGG, VMH, KEGG or MetaCyc, so a group may be only a fragment of its pathway.

1. Peroxidase (multiple substrates) (PRDX), EC 1.11.1.21, 1.11.1.6, 1.11.1.7
   Hydrogen peroxide + Methanol -> Formaldehyde + 2 H2O  (cytosol)
   Genes: Epx